# Quorum sensing - Bifidobacterium longum NCC2705
KEGG pathway blo02024
Organism: Bifidobacterium longum NCC2705 (Prokaryotes > Bacteria > Actinomycetota > Bifidobacterium)
Derived from the reference map by orthology, which does not show that the pathway is active here.
Class: Cellular Processes > Cellular community - prokaryotes

Interactions and regulation (reference wiring, genes placed by orthology):
Key: -> activation, -| inhibition, => induced expression, =| repressed expression, --- binding, -+- dissociation, ..> indirect effect, -/- lost interaction, ... state change.
BL1152 [luxS] is linked to R-THMF (relation type not given)

Genes:
BL1152: autoinducer-2 production protein LuxS [K07173; EC 4.4.1.21]
trpE (BL0687): anthranilate synthase component I [K01657; EC 4.1.3.27]
aroG (BL0319): phospho-2-keto-3-deoxyheptonate aldolase [K01626; EC 2.5.1.54]
aroG2 (BL0320): phospho-2-dehydro-3-deoxyheptonate aldolase, phe-sensitive [K01626; EC 2.5.1.54]
BL0344: possible solute binding protein of ABC transporter system [K02055]
BL0342: possible permease of ABC transporter [K02053]
BL0343: possible permease protein of ABC transporter system [K02054]
BL0341: similar to ATP binding protein of ABC transporter [K02052]
BL1714: solute binding protein of ABC transporter for branched-chain amino acids [K01999]
BL1715: permease of ABC transporter for branched-chain amino acids [K01997]
BL1716: permease of ABC transporter for branched-chain amino acids [K01998]
BL1717: ATP binding protein of ABC transporter for branched-chain amino acids [K01995]
BL1718: ATP binding protein of ABC transporter for branched-chain amino acids [K01996]
fadD1 (BL0266): probable long-chain-fatty acid CoA ligase [K01897; EC 6.2.1.3]
fadD2 (BL0858): long-chain-fatty-acid-CoA ligase [K01897; EC 6.2.1.3]
fadD3 (BL1501): possible long-chain-fatty acid CoA ligase [K01897; EC 6.2.1.3]
fadD4 (BL1748): probable long-chain-fatty-acid--CoA ligase; long-chain acyl-CoA synthetase [K01897; EC 6.2.1.3]
BL1216: probable transcriptional regulator with cyclic nucleotide-binding domain [K10914]
dppA1 (BL0829): probable oligopeptide binding protein of ABC transporter [K15580]
dppA2 (BL1386): DppA2 [K15580]
dppB (BL1387): probable permease protein of ABC-transporter for peptides [K15581]
dppC (BL1389): probable permease protein of ABC-transporter for peptides [K15582]
dppD (BL1390): DppD [K10823, K15583]
BL1161: solute binding protein of ABC transporter systemy for peptides [K02035]
BL1345: probable solute-binding protein of ABC transporter for peptides [K02035]
BL1160: similar to ABC transporter permease protein for peptides [K02033]
BL1346: probable permease of ABC transporter for peptides [K02033]
BL1159: probable ABC transporter permease protein for peptides [K02034]
BL1347: probable permease of ABC transporter for peptides [K02034]
oppD (BL1158): probable ATP-binding protein of ABC transporter system for peptides [K02031]
BL1348: ATP binding protein of ABC transporter [K02031]
oppF (BL1157): probable ATP binding protein of ABC transporter for peptides [K02032]
BL0644: conserved hypothetical transmembrane protein in the 60 kDa inner membrane protein family [K03217]
secE (BL1287): preprotein translocase SecE subunit [K03073]
secG (BL0709): protein-export membrane protein SecG [K03075]
secY (BL1600): preprotein translocase SecY subunit [K03076]
BL0730: hypothetical protein with duf129 [K03210]
secA (BL1419): preprotein translocase SecA subunit [K03070; EC 7.4.2.8]
ftsY (BL0436): FtsY signal recognition particle [K03110]
ffh (BL0303): signal recognition particle protein [K03106; EC 3.6.5.4]
